phaeogem Ectocarpus sp6 SP: sphingosine and sphingosine-1-phosphate metabolism
Organism: Ectocarpus
4 reactions and 17 genes.

- a sphingosine ceramide + H2O -> sphingosine + a fatty acid in the cytosol. N-acylsphingosine amidohydrolase, encoded by Ecto_sp6_S_contig54_13982_1.
- sphingosine + ATP -> H+ + sphingosine 1-phosphate + ADP in the cytosol. rxn01411, encoded by (Ecto_sp6_S_contig11_1234_1) or (Ecto_sp6_S_contig6_14612_1).
- sphingosine 1-phosphate + H2O -> phosphate + sphingosine in the cytosol. sphingosine-1-phosphate phosphatase, encoded by (Ecto_sp6_S_contig30_9209_1 and Ecto_sp6_S_contig129_2630_1 and Ecto_sp6_S_contig30_9208_1) or (Ecto_sp6_S_contig10_546_1).
- palmitate + CoA + ATP -> palmitoyl-CoA + diphosphate + AMP in the cytosol. Palmitate:CoA ligase (AMP-forming), encoded by (Ecto_sp6_S_contig19_5563_1) or (Ecto_sp6_S_contig27_8135_1) or (Ecto_sp6_S_contig5_13265_1) or (Ecto_sp6_S_contig35_10490_1) or (Ecto_sp6_S_contig49_12998_1) or (Ecto_sp6_S_contig46_12697_1) or (Ecto_sp6_S_contig7_16180_1) or (Ecto_sp6_S_contig5_13268_1) or (Ecto_sp6_S_contig22_6790_1) or (Ecto_sp6_S_contig5_13269_1).

Genes: Ecto_sp6_S_contig54_13982_1, Ecto_sp6_S_contig19_5563_1, Ecto_sp6_S_contig27_8135_1, Ecto_sp6_S_contig5_13265_1, Ecto_sp6_S_contig35_10490_1, Ecto_sp6_S_contig49_12998_1, Ecto_sp6_S_contig46_12697_1, Ecto_sp6_S_contig7_16180_1, Ecto_sp6_S_contig5_13268_1, Ecto_sp6_S_contig22_6790_1, Ecto_sp6_S_contig5_13269_1, Ecto_sp6_S_contig11_1234_1, Ecto_sp6_S_contig6_14612_1, Ecto_sp6_S_contig30_9209_1, Ecto_sp6_S_contig129_2630_1, Ecto_sp6_S_contig30_9208_1, Ecto_sp6_S_contig10_546_1